Pathway: Porphyrin metabolism - Burkholderia sp. MS389
KEGG pathway burm00860
Organism: Burkholderia sp. MS389 (Prokaryotes > Bacteria > Betaproteobacteria > Burkholderia)
Projected from a reference pathway through KEGG orthologs, so not all of it need apply to this organism.
Only part of this genome's gene assignments is listed here.
Class: Metabolism > Metabolism of cofactors and vitamins

Heme biosynthesis, plants and bacteria, glutamate => heme (module M00121, complete in this genome)
Step 1: L-Glutamate => L-Glutamyl-tRNA(Glu). tRNA(Glu) + L-Glutamate + ATP <=> L-Glutamyl-tRNA(Glu) + Diphosphate + AMP (R05578, EC 6.1.1.17). Catalysed by glutamyl-tRNA synthetase: GJG85_10860.
Step 2: L-Glutamyl-tRNA(Glu) => (S)-4-Amino-5-oxopentanoate. L-Glutamyl-tRNA(Glu) + NADPH + H+ <=> (S)-4-Amino-5-oxopentanoate + tRNA(Glu) + NADP+ (R04109, EC 1.2.1.70). Catalysed by glutamyl-tRNA reductase: GJG85_02580.
Step 3: (S)-4-Amino-5-oxopentanoate => 5-Aminolevulinate. 5-Aminolevulinate <=> (S)-4-Amino-5-oxopentanoate (R02272, EC 5.4.3.8). Catalysed by glutamate-1-semialdehyde 2,1-aminomutase: hemL (GJG85_04720), GJG85_25130.
Step 4: 5-Aminolevulinate => Porphobilinogen. 2 5-Aminolevulinate <=> Porphobilinogen + 2 H2O (R00036, EC 4.2.1.24). Catalysed by porphobilinogen synthase: hemB (GJG85_01835).
Step 5: Porphobilinogen => Hydroxymethylbilane. 4 Porphobilinogen + H2O <=> Hydroxymethylbilane + 4 Ammonia (R00084, EC 2.5.1.61). Catalysed by hydroxymethylbilane synthase: hemC (GJG85_12840).
Step 6: Hydroxymethylbilane => Uroporphyrinogen III. Hydroxymethylbilane <=> Uroporphyrinogen III + H2O (R03165, EC 4.2.1.75). Catalysed by uroporphyrinogen III methyltransferase / synthase: hemDX (GJG85_12835).
Step 7: Uroporphyrinogen III => Coproporphyrinogen III. Uroporphyrinogen III <=> Coproporphyrinogen III + 4 CO2 (R03197, EC 4.1.1.37). Catalysed by uroporphyrinogen decarboxylase: GJG85_00780.
Step 8: Coproporphyrinogen III => Protoporphyrinogen IX. Coproporphyrinogen III + Oxygen <=> Protoporphyrinogen IX + 2 CO2 + 2 H2O (R03220, EC 1.3.3.3). Catalysed by coproporphyrinogen III oxidase: hemF (GJG85_12230). Alternatively: Coproporphyrinogen III + 2 S-Adenosyl-L-methionine <=> Protoporphyrinogen IX + 2 CO2 + 2 L-Methionine + 2 5'-Deoxyadenosine (R06895, EC 1.3.98.3). Catalysed by oxygen-independent coproporphyrinogen III oxidase: hemN (GJG85_04570).
Step 9: Protoporphyrinogen IX => Protoporphyrin. Reaction R03222 or R09489 or R12605.
Step 10: Protoporphyrin => Heme. Protoporphyrin + Fe2+ <=> Heme + 2 H+ (R00310, EC 4.98.1.1). Catalysed by protoporphyrin/coproporphyrin ferrochelatase: GJG85_03790.

Cobalamin biosynthesis, cobyrinate a,c-diamide => cobalamin (module M00122, complete in this genome)
Step 1: Cob(II)yrinate a,c diamide => Adenosyl cobyrinate a,c diamide. 2 ATP + 2 Cob(II)yrinate a,c diamide + [Reduced NADPH---hemoprotein reductase] <=> 2 Triphosphate + 2 Adenosyl cobyrinate a,c diamide + [Oxidized NADPH---hemoprotein reductase] (R12184, EC 2.5.1.17). Catalysed by cob(I)alamin adenosyltransferase: GJG85_03730; cob(I)alamin adenosyltransferase: cobO (GJG85_08410).
Step 2: Adenosyl cobyrinate a,c diamide => Adenosyl cobyrinate hexaamide. Adenosyl cobyrinate a,c diamide + 4 L-Glutamine + 4 ATP + 4 H2O <=> Adenosyl cobyrinate hexaamide + 4 L-Glutamate + 4 Orthophosphate + 4 ADP (R05225, EC 6.3.5.10). Catalysed by adenosylcobyric acid synthase: GJG85_12965.
Step 3: Adenosyl cobyrinate hexaamide => Adenosyl cobinamide. ATP + Adenosyl cobyrinate hexaamide + (R)-1-Aminopropan-2-ol <=> ADP + Orthophosphate + Adenosyl cobinamide (R07302, EC 6.3.1.10). Catalysed by adenosylcobinamide-phosphate synthase: GJG85_05330, GJG85_12975.
Step 4: Adenosyl cobinamide => Adenosyl cobinamide phosphate. Adenosyl cobinamide + ATP <=> Adenosyl cobinamide phosphate + ADP (R05221, EC 2.7.1.156). Catalysed by adenosylcobinamide kinase / adenosylcobinamide-phosphate guanylyltransferase: cobU (GJG85_12970). Alternatively: Adenosyl cobinamide + GTP <=> Adenosyl cobinamide phosphate + GDP (R06558, EC 2.7.1.156). Catalysed by adenosylcobinamide kinase / adenosylcobinamide-phosphate guanylyltransferase: cobU.
Alternative to steps 3-4: Adenosyl cobyrinate hexaamide => Adenosyl cobinamide phosphate. Adenosyl cobyrinate hexaamide + D-1-Aminopropan-2-ol O-phosphate + ATP <=> Adenosyl cobinamide phosphate + ADP + Orthophosphate (R06529, EC 6.3.1.10). Catalysed by adenosylcobinamide-phosphate synthase: GJG85_05330, GJG85_12975.
Step 5: Adenosyl cobinamide phosphate => Adenosine-GDP-cobinamide. Adenosyl cobinamide phosphate + GTP <=> Adenosine-GDP-cobinamide + Diphosphate (R05222, EC 2.7.7.62). Catalysed by adenosylcobinamide kinase / adenosylcobinamide-phosphate guanylyltransferase: cobU.
Step 6: New starting compound: Dimethylbenzimidazole => N1-(5-Phospho-alpha-D-ribosyl)-5,6-dimethylbenzimidazole. Nicotinate D-ribonucleotide + Dimethylbenzimidazole <=> Nicotinate + N1-(5-Phospho-alpha-D-ribosyl)-5,6-dimethylbenzimidazole + H+ (R04148, EC 2.4.2.21). Catalysed by nicotinate-nucleotide--dimethylbenzimidazole phosphoribosyltransferase: cobT (GJG85_13000).
Step 7: N1-(5-Phospho-alpha-D-ribosyl)-5,6-dimethylbenzimidazole => alpha-Ribazole. N1-(5-Phospho-alpha-D-ribosyl)-5,6-dimethylbenzimidazole + H2O <=> alpha-Ribazole + Orthophosphate (R04594, EC 3.1.3.73). Catalysed by alpha-ribazole phosphatase: cobC (GJG85_12990).
Step 8: Adenosine-GDP-cobinamide + alpha-Ribazole => Cobamide coenzyme. Cobamide coenzyme + GMP <=> Adenosine-GDP-cobinamide + alpha-Ribazole (R05223, EC 2.7.8.26). Catalysed by adenosylcobinamide-GDP ribazoletransferase: GJG85_12995.

Cobalamin biosynthesis, anaerobic, uroporphyrinogen III => sirohydrochlorin => cobyrinate a,c-diamide (module M00924, partly present)
Step 1: Uroporphyrinogen III => Precorrin 2. 2 S-Adenosyl-L-methionine + Uroporphyrinogen III <=> 2 S-Adenosyl-L-homocysteine + Precorrin 2 (R03194, EC 2.1.1.107). Catalysed by uroporphyrin-III C-methyltransferase: cobA (GJG85_08420), cobA (GJG85_13090), cobA (GJG85_19470); uroporphyrinogen III methyltransferase / synthase: hemDX.
Step 2: Precorrin 2 => Sirohydrochlorin. Reaction R03947.
Step 3: Sirohydrochlorin => Cobalt-sirohydrochlorin. Sirohydrochlorin + Cobalt ion <=> Cobalt-sirohydrochlorin + 2 H+ (R05807, EC 4.99.1.3). Catalysed by sirohydrochlorin cobaltochelatase: GJG85_13085.
Step 4: Cobalt-sirohydrochlorin => Cobalt-factor III. Cobalt-sirohydrochlorin + S-Adenosyl-L-methionine <=> Cobalt-factor III + S-Adenosyl-L-homocysteine (R05808, EC 2.1.1.151). Catalysed by precorrin-2/cobalt-factor-2 C20-methyltransferase: GJG85_08510.
Step 5: Cobalt-factor III => Cobalt-precorrin 4. S-Adenosyl-L-methionine + Cobalt-factor III + Reduced acceptor <=> S-Adenosyl-L-homocysteine + Cobalt-precorrin 4 + Acceptor (R11580, EC 2.1.1.272). Catalysed by cobalt-precorrin 5A hydrolase / cobalt-factor III methyltransferase / precorrin-3B C17-methyltransferase: cobJ (GJG85_08505).
Step 6: Cobalt-precorrin 4 => Cobalt-precorrin 5A. Cobalt-precorrin 4 + S-Adenosyl-L-methionine <=> Cobalt-precorrin 5A + S-Adenosyl-L-homocysteine (R05810, EC 2.1.1.271). Catalysed by precorrin-4/cobalt-precorrin-4 C11-methyltransferase: cobM (GJG85_08540).
Step 7: Cobalt-precorrin 5A => Cobalt-precorrin 5B. Cobalt-precorrin 5A + H2O <=> Cobalt-precorrin 5B + Acetaldehyde (R07772, EC 3.7.1.12). Catalysed by cobalt-precorrin 5A hydrolase: GJG85_08415; cobalt-precorrin 5A hydrolase / cobalt-factor III methyltransferase / precorrin-3B C17-methyltransferase: cobJ.
Step 8: Cobalt-precorrin 5B => Cobalt-precorrin 6. Cobalt-precorrin 5B + S-Adenosyl-L-methionine <=> Cobalt-precorrin 6 + S-Adenosyl-L-homocysteine (R07773, EC 2.1.1.195). Catalysed by cobalt-precorrin-5B (C1)-methyltransferase: GJG85_08530.
Step 9: Cobalt-precorrin 6 => Cobalt-dihydro-precorrin 6. Cobalt-precorrin 6 + NADH + H+ <=> Cobalt-dihydro-precorrin 6 + NAD+ (R05812, EC 1.3.1.106). Catalysed by precorrin-6A/cobalt-precorrin-6A reductase: GJG85_08535.
Step 10: Cobalt-dihydro-precorrin 6 => Cobalt-precorrin 7. Cobalt-dihydro-precorrin 6 + S-Adenosyl-L-methionine <=> Cobalt-precorrin 7 + S-Adenosyl-L-homocysteine + CO2 (R07774, EC 2.1.1.196). Catalysed by precorrin-6B C5,15-methyltransferase / cobalt-precorrin-6B C5,C15-methyltransferase: cbiE (GJG85_08525).
Step 11: Cobalt-precorrin 7 => Cobalt-precorrin 8. Cobalt-precorrin 7 + S-Adenosyl-L-methionine <=> Cobalt-precorrin 8 + S-Adenosyl-L-homocysteine (R07775, EC 2.1.1.289). Catalysed by precorrin-6B C5,15-methyltransferase / cobalt-precorrin-6B C5,C15-methyltransferase: cbiE.
Step 12: Cobalt-precorrin 8 <=> Cobyrinate (R05814, EC 5.4.99.60). Catalysed by precorrin-8X/cobalt-precorrin-8 methylmutase: GJG85_08515.
Step 13: Cobyrinate => Cob(II)yrinate a,c diamide. Cobyrinate + 2 L-Glutamine + 2 ATP + 2 H2O <=> Cob(II)yrinate a,c diamide + 2 L-Glutamate + 2 ADP + 2 Orthophosphate (R05815, EC 6.3.5.11). Catalysed by cobyrinic acid a,c-diamide synthase: GJG85_08405.

Cobalamin biosynthesis, aerobic, uroporphyrinogen III => precorrin 2 => cobyrinate a,c-diamide (module M00925, partly present)
Step 1: Uroporphyrinogen III => Precorrin 2. Reaction R03194 (cobA, hemDX), as in step 1 of module M00924.
Step 2: Precorrin 2 => Precorrin 3A. S-Adenosyl-L-methionine + Precorrin 2 <=> S-Adenosyl-L-homocysteine + Precorrin 3A + H+ (R03948, EC 2.1.1.130). Catalysed by precorrin-2/cobalt-factor-2 C20-methyltransferase: GJG85_08510.
Step 3: Precorrin 3A => Precorrin 3B. Precorrin 3A + Oxygen + NADH + H+ <=> Precorrin 3B + NAD+ + H2O (R05217, EC 1.14.13.83). Catalysed by precorrin-3B synthase: cobG (GJG85_08520).
Step 4: Precorrin 3B => Precorrin 4. S-Adenosyl-L-methionine + Precorrin 3B <=> S-Adenosyl-L-homocysteine + Precorrin 4 (R05180, EC 2.1.1.131). Catalysed by cobalt-precorrin 5A hydrolase / cobalt-factor III methyltransferase / precorrin-3B C17-methyltransferase: cobJ.
Step 5: Precorrin 4 => Precorrin 5. S-Adenosyl-L-methionine + Precorrin 4 <=> S-Adenosyl-L-homocysteine + Precorrin 5 (R05181, EC 2.1.1.133). Catalysed by precorrin-4/cobalt-precorrin-4 C11-methyltransferase: cobM.
Step 6: Precorrin 5 => Precorrin 6X. Reaction R05219.
Step 7: Precorrin 6X => Precorrin 6Y. Precorrin 6Y + NADP+ <=> Precorrin 6X + NADPH + H+ (R05150, EC 1.3.1.54). Catalysed by precorrin-6A/cobalt-precorrin-6A reductase: GJG85_08535.
Step 8: Precorrin 6Y => Precorrin 8X. 2 S-Adenosyl-L-methionine + Precorrin 6Y <=> 2 S-Adenosyl-L-homocysteine + Precorrin 8X + CO2 (R05149, EC 2.1.1.132). Catalysed by precorrin-6B C5,15-methyltransferase / cobalt-precorrin-6B C5,C15-methyltransferase: cbiE.
Step 9: Precorrin 8X <=> Hydrogenobyrinate (R05177, EC 5.4.99.61). Catalysed by precorrin-8X/cobalt-precorrin-8 methylmutase: GJG85_08515.
Step 10: Hydrogenobyrinate => Hydrogenobyrinate a,c diamide. Hydrogenobyrinate + 2 L-Glutamine + 2 ATP + 2 H2O <=> Hydrogenobyrinate a,c diamide + 2 Orthophosphate + 2 L-Glutamate + 2 ADP (R05224, EC 6.3.5.9). Catalysed by cobyrinic acid a,c-diamide synthase: GJG85_08405.
Step 11: Hydrogenobyrinate a,c diamide => Cob(II)yrinate a,c diamide. Hydrogenobyrinate a,c diamide + Cobalt ion + ATP + H2O <=> Cob(II)yrinate a,c diamide + Orthophosphate + ADP + H+ (R05227, EC 6.6.1.2). Catalysed by cobaltochelatase CobN: cobN (GJG85_08440).

Further reactions
Coproporphyrin III => Fe-coproporphyrin III. Fe-coproporphyrin III + 2 H+ <=> Coproporphyrin III + Fe2+ (R11329, EC 4.99.1.9). Catalysed by protoporphyrin/coproporphyrin ferrochelatase: GJG85_03790.
Cob(I)yrinate a,c diamide => Adenosyl cobyrinate a,c diamide. Cob(I)yrinate a,c diamide + ATP <=> Adenosyl cobyrinate a,c diamide + Triphosphate (R05220, EC 2.5.1.17). Catalysed by cob(I)alamin adenosyltransferase: GJG85_03730; cob(I)alamin adenosyltransferase: cobO.
Uroporphyrinogen I => Coproporphyrinogen I. Uroporphyrinogen I <=> Coproporphyrinogen I + 4 CO2 (R04972, EC 4.1.1.37). Catalysed by uroporphyrinogen decarboxylase: GJG85_00780.
Protoporphyrin => Magnesium protoporphyrin. ATP + Protoporphyrin + Magnesium cation + H2O <=> ADP + Orthophosphate + Magnesium protoporphyrin + 2 H+ (R03877, EC 6.6.1.1). Catalysed by magnesium chelatase subunit I: GJG85_08445.
Fe2+ => Fe3+. Oxygen + 4 Fe2+ + 4 H+ <=> 4 Fe3+ + 2 H2O (R00078, EC 1.16.3.1). Catalysed by bacterioferritin: bfr (GJG85_11695).
Heme => Heme O. Heme + H2O + trans,trans-Farnesyl diphosphate <=> Heme O + Diphosphate (R07411, EC 2.5.1.141). Catalysed by heme o synthase: GJG85_15030.
Heme O => Heme A. Heme O + H2O + 2 Acceptor <=> Heme A + 2 Reduced acceptor (R07412, EC 1.17.99.9). Catalysed by heme a synthase: GJG85_15035.
Heme => Biliverdin-IX-delta + Fe2+. Heme + 3 Reduced acceptor + 3 Oxygen <=> Biliverdin-IX-delta + CO + Fe2+ + 3 Acceptor + 3 H2O (R11816, EC 1.14.99.58). Catalysed by heme oxygenase (biliverdin-IX-beta and delta-forming): GJG85_01310.
Heme => Biliverdin-IX-beta + Fe2+. Heme + 3 Reduced acceptor + 3 Oxygen <=> Biliverdin-IX-beta + CO + Fe2+ + 3 Acceptor + 3 H2O (R11817, EC 1.14.99.58). Catalysed by heme oxygenase (biliverdin-IX-beta and delta-forming): GJG85_01310.
Cob(I)alamin => Cobamide coenzyme. ATP + Cob(I)alamin <=> Triphosphate + Cobamide coenzyme (R01492, EC 2.5.1.17). Catalysed by cob(I)alamin adenosyltransferase: GJG85_03730; cob(I)alamin adenosyltransferase: cobO.
Cobinamide => Adenosyl cobinamide. ATP + Cobinamide <=> Triphosphate + Adenosyl cobinamide (R07268, EC 2.5.1.17). Catalysed by cob(I)alamin adenosyltransferase: GJG85_03730; cob(I)alamin adenosyltransferase: cobO.

Modules complete in this genome
Heme biosynthesis, plants and bacteria, glutamate => heme (M00121)
Cobalamin biosynthesis, cobyrinate a,c-diamide => cobalamin (M00122)
